Psychrobacter_sp_S23_bc19_testmultiplegenomes (TheMEMOLab/SalmonMicrobialGenomeAtlas_SMGA), a genome-scale metabolic model of an organism or community that the file does not name: subsystems with one or two reactions
The model file names no subsystems; reactions are grouped by the subsystem or pathway that their identifiers have in BiGG, VMH, KEGG or MetaCyc, so a group may be only a fragment of its pathway.

(aminomethyl)phosphonate degradation
1. diphosphate phosphohydrolase (R_rxn00001), EC 3.6.1.1
   H2O + Diphosphate -> H+ + 2 Phosphate  (cytosol)
   Genes: Psychrobacter_sp._S23_bc19__testmultiplegenomes.RAST.CDS.965

iron reduction and absorption
1. Fe2 plus NAD plus oxidoreductase (R_rxn00068), EC 1.16.1.7
   H+ + 2 Fe2+ + Nicotinamide adenine dinucleotide -> 2 Iron (Fe3+) + Nicotinamide adenine dinucleotide - reduced  (cytosol)
   Genes: unknown gene

pyruvate fermentation to acetate and lactate I
1. pyruvate NAD plus 2 oxidoreductase CoA acetylating (R_rxn00154), EC 1.2.1.-, 1.2.1.M10, 1.2.4.1
   Pyruvate + Nicotinamide adenine dinucleotide + Coenzyme A -> CO2 + Nicotinamide adenine dinucleotide - reduced + Acetyl-CoA  (cytosol)
   Genes: Psychrobacter_sp._S23_bc19__testmultiplegenomes.RAST.CDS.783 or Psychrobacter_sp._S23_bc19__testmultiplegenomes.RAST.CDS.928 or Psychrobacter_sp._S23_bc19__testmultiplegenomes.RAST.CDS.929

pyruvate fermentation to ethanol II
1. pyruvate carboxy lyase acetaldehyde forming (R_rxn00168), EC 4.1.1.1
   H+ + Pyruvate -> CO2 + Acetaldehyde  (cytosol)
   Genes: Psychrobacter_sp._S23_bc19__testmultiplegenomes.RAST.CDS.1657

Taurine and hypotaurine metabolism
1. acetyl CoA phosphate acetyltransferase (R_rxn00173), EC 2.3.1.8
   Phosphate + Acetyl-CoA <-> Coenzyme A + Acetyl phosphate  (cytosol)
   Genes: Psychrobacter_sp._S23_bc19__testmultiplegenomes.RAST.CDS.2567
2. ATP acetate phosphotransferase (R_rxn00225), EC 2.7.2.1, 2.7.2.15
   ATP + Acetate <-> ADP + Acetyl phosphate  (cytosol)
   Genes: Psychrobacter_sp._S23_bc19__testmultiplegenomes.RAST.CDS.2566

superoxide radicals degradation
1. superoxide superoxide oxidoreductase (R_rxn00206), EC 1.15.1.1
   O2 + Hydrogen peroxide -> 2 H+ + 2 Superoxide anion  (cytosol)
   Genes: Psychrobacter_sp._S23_bc19__testmultiplegenomes.RAST.CDS.468 or Psychrobacter_sp._S23_bc19__testmultiplegenomes.RAST.CDS.65

Pentose and glucuronate interconversions
1. UTP alpha D glucose 1 phosphate uridylyltransferase (R_rxn00213), EC 2.7.7.9
   UTP + D-Glucose 1-phosphate -> Diphosphate + UDPglucose  (cytosol)
   Genes: Psychrobacter_sp._S23_bc19__testmultiplegenomes.RAST.CDS.2700
2. UDP glucose NAD plus 6 oxidoreductase (R_rxn00211), EC 1.1.1.22
   H2O + 2 Nicotinamide adenine dinucleotide + UDPglucose <-> 3 H+ + 2 Nicotinamide adenine dinucleotide - reduced + UDP-D-glucuronate  (cytosol)
   Genes: Psychrobacter_sp._S23_bc19__testmultiplegenomes.RAST.CDS.2698 or Psychrobacter_sp._S23_bc19__testmultiplegenomes.RAST.CDS.1084

Galactose metabolism
1. UDP glucose 4 epimerase (R_rxn00214), EC 5.1.3.2
   UDPglucose <-> UDPgalactose  (cytosol)
   Genes: Psychrobacter_sp._S23_bc19__testmultiplegenomes.RAST.CDS.2704 or Psychrobacter_sp._S23_bc19__testmultiplegenomes.RAST.CDS.2714
2. UDP D galactopyranose furanomutase (R_rxn00358), EC 5.4.99.9
   UDPgalactose <-> UDP-D-galacto-1,4-furanose  (cytosol)
   Genes: Psychrobacter_sp._S23_bc19__testmultiplegenomes.RAST.CDS.2710

D-Alanine metabolism
1. alanine racemase (R_rxn00283), EC 5.1.1.1
   L-Alanine <-> D-Alanine  (cytosol)
   Genes: Psychrobacter_sp._S23_bc19__testmultiplegenomes.RAST.CDS.1476
2. D alanine D alanine ligase ADP forming (R_rxn00851), EC 6.3.2.4
   ATP + 2 D-Alanine -> H+ + ADP + Phosphate + D-Alanyl-D-alanine  (cytosol)
   Genes: Psychrobacter_sp._S23_bc19__testmultiplegenomes.RAST.CDS.310

Carbon fixation pathways in prokaryotes
1. Succinate acceptor oxidoreductase (R_rxn00288), EC 1.3.99.1
   H+ + Flavin adenine dinucleotide oxidized + Succinate -> Fumarate + Flavin adenine dinucleotide reduced  (cytosol)
   Genes: Psychrobacter_sp._S23_bc19__testmultiplegenomes.RAST.CDS.2730 or Psychrobacter_sp._S23_bc19__testmultiplegenomes.RAST.CDS.2731
2. propanoyl CoA NADP plus 2 oxidoreductase (R_rxn00668), EC 1.3.1.-, 1.3.1.84
   Nicotinamide adenine dinucleotide phosphate - reduced + Propenoyl-CoA <-> Nicotinamide adenine dinucleotide phosphate + Propanoyl-CoA  (cytosol)
   Genes: Psychrobacter_sp._S23_bc19__testmultiplegenomes.RAST.CDS.2858

Sulfur metabolism
1. adenosine 3 5 bisphosphate sulfite oxidized thioredoxin oxidoreductase 3 phosphoadenosine 5 phosphosulfate forming (R_rxn05239), EC 1.8.4.8
   3'-Phosphoadenylyl sulfate + Reduced thioredoxin -> H+ + Sulfite + Oxidized thioredoxin + Adenosine 3',5'-bisphosphate  (cytosol)
   Genes: Psychrobacter_sp._S23_bc19__testmultiplegenomes.RAST.CDS.1373 or Psychrobacter_sp._S23_bc19__testmultiplegenomes.RAST.CDS.3108
2. hydrogen sulfide NADP plus oxidoreductase (R_rxn00623), EC 1.8.1.2, 1.8.2.2
   3 H+ + 3 Nicotinamide adenine dinucleotide phosphate - reduced + Sulfite -> 3 H2O + 3 Nicotinamide adenine dinucleotide phosphate + Hydrogen sulfide  (cytosol)
   Genes: Psychrobacter_sp._S23_bc19__testmultiplegenomes.RAST.CDS.1371

beta-alanine biosynthesis II
1. Propanoate CoA ligase AMP forming (R_rxn00674), EC 6.2.1.1, 6.2.1.17
   ATP + Coenzyme A + Propionate (n-C3:0) -> H+ + Diphosphate + AMP + Propanoyl-CoA  (cytosol)
   Genes: Psychrobacter_sp._S23_bc19__testmultiplegenomes.RAST.CDS.1545

Carbon fixation in photosynthetic organisms
1. D Fructose 6 phosphate D glyceraldehyde 3 phosphate glycolaldehyde transferase (R_rxn00785), EC 2.2.1.1
   D-Fructose 6-phosphate + Glyceraldehyde 3-phosphate <-> D-Erythrose 4-phosphate + D-Xylulose 5-phosphate  (cytosol)
   Genes: Psychrobacter_sp._S23_bc19__testmultiplegenomes.RAST.CDS.527
2. Sedoheptulose 1 7 bisphosphate D glyceraldehyde 3 phosphate lyase (R_rxn01334), EC 4.1.2.-, 4.1.2.13
   Sedoheptulose 1,7-bisphosphate <-> Dihydroxyacetone phosphate + D-Erythrose 4-phosphate  (cytosol)
   Genes: Psychrobacter_sp._S23_bc19__testmultiplegenomes.RAST.CDS.1858 or Psychrobacter_sp._S23_bc19__testmultiplegenomes.RAST.CDS.2755

Inositol phosphate metabolism
1. 1D myo Inositol 1 phosphate phosphohydrolase (R_rxn00881), EC 3.1.3.25
   H2O + 1D-myo-Inositol 1-phosphate -> Phosphate + Myo-Inositol  (cytosol)
   Genes: Psychrobacter_sp._S23_bc19__testmultiplegenomes.RAST.CDS.2529
2. 1D myo Inositol 4 phosphate phosphohydrolase (R_rxn00882), EC 3.1.3.25
   H2O + 1D-myo-Inositol 4-phosphate -> Phosphate + Myo-Inositol  (cytosol)
   Genes: Psychrobacter_sp._S23_bc19__testmultiplegenomes.RAST.CDS.2529

Tyrosine metabolism
1. 4 fumarylacetoacetate fumarylhydrolase (R_rxn00993), EC 3.7.1.2
   H+ + Fumarate + Acetoacetate <-> H2O + 4 Fumarylacetoacetate  (cytosol)
   Genes: Psychrobacter_sp._S23_bc19__testmultiplegenomes.RAST.CDS.1153 or Psychrobacter_sp._S23_bc19__testmultiplegenomes.RAST.CDS.2430
2. 5 Carboxymethyl 2 hydroxymuconate delta2 delta4 2 oxo delta3 isomerase (R_rxn03040), EC 5.3.3.10
   5cm2hmu <-> 5c2o3ed  (cytosol)
   Genes: Psychrobacter_sp._S23_bc19__testmultiplegenomes.RAST.CDS.2665

superpathway of (Kdo)2-lipid A biosynthesis
1. D arabinose 5 phosphate aldose ketose isomerase (R_rxn01117), EC 5.3.1.13
   D-Arabinose 5-phosphate <-> D-Ribulose 5-phosphate  (cytosol)
   Genes: Psychrobacter_sp._S23_bc19__testmultiplegenomes.RAST.CDS.1515

Fructose and mannose metabolism
1. D mannose 6 phosphate 1 6 phosphomutase (R_rxn01329), EC 5.4.2.8
   D-Mannose 6-phosphate <-> D-Mannose 1-phosphate  (cytosol)
   Genes: Psychrobacter_sp._S23_bc19__testmultiplegenomes.RAST.CDS.2138 or Psychrobacter_sp._S23_bc19__testmultiplegenomes.RAST.CDS.2697
2. D Fructose 1 phosphate D glyceraldehyde 3 phosphate lyase (R_rxn01870), EC 4.1.2.13
   D-Fructose 1-phosphate <-> Dihydroxyacetone phosphate + D-Glyceraldehyde  (cytosol)
   Genes: Psychrobacter_sp._S23_bc19__testmultiplegenomes.RAST.CDS.1858

sedoheptulose bisphosphate bypass
1. ATP Sedoheptulose 7 phosphate 1 phosphotransferase (R_rxn01343), EC 2.7.1.11
   ATP + Sedoheptulose 7-phosphate -> H+ + ADP + Sedoheptulose 1,7-bisphosphate  (cytosol)
   Genes: unknown gene

L-lysine biosynthesis I
1. L Aspartate 4 semialdehyde hydro lyase adding pyruvate and cyclizing (R_rxn01644), EC 4.2.1.52
   Pyruvate + L-Aspartate 4-semialdehyde -> 2 H2O + H+ + 2,3-Dihydrodipicolinate  (cytosol)
   Genes: Psychrobacter_sp._S23_bc19__testmultiplegenomes.RAST.CDS.2645

L-valine degradation I
1. isobutyryl CoA dehydrogenase (R_rxn01924), EC 1.3.8.-
   Flavin adenine dinucleotide reduced + 2-Methylprop-2-enoyl-CoA -> H+ + Flavin adenine dinucleotide oxidized + Isobutyryl-CoA  (cytosol)
   Genes: Psychrobacter_sp._S23_bc19__testmultiplegenomes.RAST.CDS.1543

phenylmercury acetate degradation
1. Hg NADP plus oxidoreductase (R_rxn02021), EC 1.16.1.1
   Nicotinamide adenine dinucleotide phosphate + hg <-> H+ + Nicotinamide adenine dinucleotide phosphate - reduced + Mercury charged 2  (cytosol)
   Genes: Psychrobacter_sp._S23_bc19__testmultiplegenomes.RAST.CDS.1164 or Psychrobacter_sp._S23_bc19__testmultiplegenomes.RAST.CDS.1165

Aminobenzoate degradation
1. 4 Nitrophenyl phosphate phosphohydrolase (R_rxn02166), EC 3.1.3.1, 3.1.3.2, 3.1.3.41
   H2O + 4-nitrophenyl phosphate(2-) -> Phosphate + 4-Nitrophenol  (cytosol)
   Genes: Psychrobacter_sp._S23_bc19__testmultiplegenomes.RAST.CDS.2976 or Psychrobacter_sp._S23_bc19__testmultiplegenomes.RAST.CDS.1962

Biosynthesis of siderophore group nonribosomal peptides
1. Isochorismate pyruvate hydrolase (R_rxn02177), EC 3.3.2.1
   H2O + Isochorismate -> Pyruvate + 2,3-Dihydro-2,3-dihydroxybenzoate  (cytosol)
   Genes: Psychrobacter_sp._S23_bc19__testmultiplegenomes.RAST.CDS.2807 or Psychrobacter_sp._S23_bc19__testmultiplegenomes.RAST.CDS.79

Selenocompound metabolism
1. ATP selenide water phosphotransferase (R_rxn02569), EC 2.7.9.3
   ATP + H2O + Selenide -> 2 H+ + Phosphate + AMP + Selenophosphate  (cytosol)
   Genes: Psychrobacter_sp._S23_bc19__testmultiplegenomes.RAST.CDS.747

Caprolactam degradation
1. epsilon Caprolactone lactonohydrolase (R_rxn02663), EC 3.1.1.-, 3.1.1.17
   H2O + h6lactn <-> H+ + 6hdxyhxnt  (cytosol)
   Genes: Psychrobacter_sp._S23_bc19__testmultiplegenomes.RAST.CDS.1919

aminopropanol phosphate biosynthesis II
1. R03758 (R_rxn02666)
   H+ + L-2-Amino-3-oxobutanoate -> CO2 + Aminoacetone  (cytosol)
   Genes: Psychrobacter_sp._S23_bc19__testmultiplegenomes.RAST.CDS.30

Cyanoamino acid metabolism
1. 5 Glutamyl peptide amino acid 5 glutamyltransferase (R_rxn02791), EC 2.3.2.2
   L-Glutamate + L-3-Cyanoalanine <-> H2O + Gamma-Glutamyl-beta-cyanoalanine  (cytosol)
   Genes: Psychrobacter_sp._S23_bc19__testmultiplegenomes.RAST.CDS.1133

Tryptophan metabolism
1. R04293 (R_rxn02989)
   2 Amino 3 carboxymuconate semialdehyde -> H2O + Quinolinate  (cytosol)
   Genes: unknown gene

rubber biosynthesis
1. Farnesyl diphosphate Isopentenyl diphosphate farnesyl cistransferase (R_rxn03843), EC 2.5.1.-
   Isopentenyl diphosphate + Farnesyl diphosphate -> H+ + Diphosphate + Trans,trans,cis-Geranylgeranyl diphosphate  (cytosol)
   Genes: Psychrobacter_sp._S23_bc19__testmultiplegenomes.RAST.CDS.623

formaldehyde oxidation II (glutathione-dependent)
1. S hydroxymethylglutathione NADP plus oxidoreductase (R_rxn04938), EC 1.1.1.284
   Nicotinamide adenine dinucleotide phosphate + Hydroxymethylglutathione <-> H+ + Nicotinamide adenine dinucleotide phosphate - reduced + S-Formylglutathione  (cytosol)
   Genes: Psychrobacter_sp._S23_bc19__testmultiplegenomes.RAST.CDS.416

adenosylcobalamin biosynthesis II (aerobic)
1. S adenosyl L methionine uroporphyrinogen III C methyltransferase (R_rxn05005), EC 2.1.1.107
   S-Adenosyl-L-methionine + Uroporphyrinogen III <-> H+ + S-Adenosyl-L-homocysteine + pre1  (cytosol)
   Genes: Psychrobacter_sp._S23_bc19__testmultiplegenomes.RAST.CDS.1376 or Psychrobacter_sp._S23_bc19__testmultiplegenomes.RAST.CDS.1189 or Psychrobacter_sp._S23_bc19__testmultiplegenomes.RAST.CDS.1190
2. S adenosyl L methionine precorrin 1 C methyltransferase (R_rxn05006), EC 2.1.1.107
   S-Adenosyl-L-methionine + pre1 <-> S-Adenosyl-L-homocysteine + Dihydrosirohydrochlorin  (cytosol)
   Genes: Psychrobacter_sp._S23_bc19__testmultiplegenomes.RAST.CDS.1189 or Psychrobacter_sp._S23_bc19__testmultiplegenomes.RAST.CDS.1190 or Psychrobacter_sp._S23_bc19__testmultiplegenomes.RAST.CDS.1376

long-chain fatty acid activation
1. acyl coenzyme A ligase (R_rxn05736), EC 6.2.1.3
   ATP + Coenzyme A + Tetradecanoate (n-C14:0) -> H+ + Diphosphate + AMP + Tetradecanoyl-CoA (n-C14:0CoA)  (cytosol)
   Genes: Psychrobacter_sp._S23_bc19__testmultiplegenomes.RAST.CDS.1097 or Psychrobacter_sp._S23_bc19__testmultiplegenomes.RAST.CDS.155 or Psychrobacter_sp._S23_bc19__testmultiplegenomes.RAST.CDS.2026 or Psychrobacter_sp._S23_bc19__testmultiplegenomes.RAST.CDS.154 or Psychrobacter_sp._S23_bc19__testmultiplegenomes.RAST.CDS.1096
2. acyl coenzyme A ligase (R_rxn09449), EC 6.2.1.3
   ATP + Coenzyme A + Octadecanoate (n-C18:0) -> H+ + Diphosphate + AMP + Stearoyl-CoA (n-C18:0CoA)  (cytosol)
   Genes: Psychrobacter_sp._S23_bc19__testmultiplegenomes.RAST.CDS.155 or Psychrobacter_sp._S23_bc19__testmultiplegenomes.RAST.CDS.1097 or Psychrobacter_sp._S23_bc19__testmultiplegenomes.RAST.CDS.1096 or Psychrobacter_sp._S23_bc19__testmultiplegenomes.RAST.CDS.154 or Psychrobacter_sp._S23_bc19__testmultiplegenomes.RAST.CDS.2026

Lipoic acid metabolism
1. ATP lipoate adenylyltransferase (R_rxn07584), EC 2.7.7.63
   ATP + Lipoate -> Diphosphate + Lipoyl-AMP(1-)  (cytosol)
   Genes: Psychrobacter_sp._S23_bc19__testmultiplegenomes.RAST.CDS.2595
2. ATP lipoate adenylyltransferase (R_rxn15699), EC 2.7.7.63
   ATP + Lipoate -> Diphosphate + Lipoyl-AMP(1-)  (cytosol)
   Genes: Psychrobacter_sp._S23_bc19__testmultiplegenomes.RAST.CDS.2595

Geraniol degradation
1. 3 hydroxy 3 4 methylpent 3 en 1 ylglutaryl CoA acetate lyase 7 methyl 3 oxooct 6 enoyl CoA forming (R_rxn07879), EC 4.1.3.26, 4.1.3.4
   3hgcoa <-> Acetate + 7moonlcoa  (cytosol)
   Genes: Psychrobacter_sp._S23_bc19__testmultiplegenomes.RAST.CDS.2414

9-decynoate biosynthesis
1. acyl acyl carrier protein synthetase n C10 0 (R_rxn08021), EC 6.2.1.20
   ATP + ACP + Decanoate (n-C10:0) -> H+ + Diphosphate + AMP + Decanoyl-ACP (n-C10:0ACP)  (cytosol)
   Genes: Psychrobacter_sp._S23_bc19__testmultiplegenomes.RAST.CDS.2199

ATP biosynthesis
1. F1 ATPase (R_rxn08173), EC 3.6.3.14, 7.1.2.2
   ADP [cytosol] + Phosphate [cytosol] + 4 H+ [extracellular space] <-> ATP [cytosol] + H2O [cytosol] + 3 H+ [cytosol]
   Genes: Psychrobacter_sp._S23_bc19__testmultiplegenomes.RAST.CDS.3061 or Psychrobacter_sp._S23_bc19__testmultiplegenomes.RAST.CDS.3060 or (Psychrobacter_sp._S23_bc19__testmultiplegenomes.RAST.CDS.3063 and Psychrobacter_sp._S23_bc19__testmultiplegenomes.RAST.CDS.3066 and Psychrobacter_sp._S23_bc19__testmultiplegenomes.RAST.CDS.3058 and Psychrobacter_sp._S23_bc19__testmultiplegenomes.RAST.CDS.3064 and Psychrobacter_sp._S23_bc19__testmultiplegenomes.RAST.CDS.3062 and Psychrobacter_sp._S23_bc19__testmultiplegenomes.RAST.CDS.3065) or Psychrobacter_sp._S23_bc19__testmultiplegenomes.RAST.CDS.3059

superpathway of histidine, purine, and pyrimidine biosynthesis
1. S dihydroorotate quinone oxidoreductase (R_rxn08335), EC 1.3.3.1, 1.3.5.2
   dhor_S + Ubiquinone-8 -> Orotate + Ubiquinol-8  (cytosol)
   Genes: Psychrobacter_sp._S23_bc19__testmultiplegenomes.RAST.CDS.983

sporopollenin precursors biosynthesis
1. lauroyl CoA hydrolase (R_rxn08440), EC 3.1.2.2
   H2O + Dodecanoyl-CoA (n-C12:0CoA) -> H+ + Coenzyme A + Dodecanoate (n-C12:0)  (cytosol)
   Genes: Psychrobacter_sp._S23_bc19__testmultiplegenomes.RAST.CDS.3

Biosynthesis of unsaturated fatty acids
1. Stearoyl CoA hydrolase (R_rxn08444), EC 3.1.2.2
   H2O + Stearoyl-CoA (n-C18:0CoA) -> H+ + Coenzyme A + Octadecanoate (n-C18:0)  (cytosol)
   Genes: Psychrobacter_sp._S23_bc19__testmultiplegenomes.RAST.CDS.3

glycerol-3-phosphate to cytochrome bo oxidase electron transfer
1. sn glycerol 3 phosphate ubiquinone 8 oxidoreductase (R_rxn08556), EC 1.1.5.3, 1.1.99.5
   Glycerol 3-phosphate + Ubiquinone-8 -> Dihydroxyacetone phosphate + Ubiquinol-8  (cytosol)
   Genes: Psychrobacter_sp._S23_bc19__testmultiplegenomes.RAST.CDS.2866
2. anaerobic glycerol 3 phosphate dehydrogenase (R_rxn08558), EC 1.1.5.3, 1.1.99.5
   Glycerol 3-phosphate + 2-Demethylmenaquinone 8 -> Dihydroxyacetone phosphate + 2-Demethylmenaquinol 8  (cytosol)
   Genes: Psychrobacter_sp._S23_bc19__testmultiplegenomes.RAST.CDS.2866

Lipid A-core biosynthesis (E. coli K-12)
1. RXN0 5118c (R_rxn08710), EC 2.4.-.-
   3 H+ + ADP-L-glycero-D-manno-heptose + KDO(2)-lipid (A) -> ADP + Heptosyl-kdo2-lipidA  (cytosol)
   Genes: unknown gene
2. RXN0 5061c (R_rxn08711), EC 2.-.-.-
   ADP-L-glycero-D-manno-heptose + Heptosyl-kdo2-lipidA -> ADP + Heptosyl-heptosyl-kdo2-lipidA  (cytosol)
   Genes: unknown gene

superpathway of methylglyoxal degradation
1. DLACTDEHYDROGFAD RXNcmetaexpCPD 9956 (R_rxn08783), EC 1.1.-.-, 1.1.2.4, 1.1.5.-
   D-Lactate + Ubiquinone-8 -> Pyruvate + Ubiquinol-8  (cytosol)
   Genes: Psychrobacter_sp._S23_bc19__testmultiplegenomes.RAST.CDS.1261

aerobic respiration I (cytochrome c)
1. dihydronicotinamide adenine dinucleotide coenzyme Q reductase (R_rxn08975), EC 1.6.5.2, 1.6.5.3, 1.6.5.9
   H+ + Nicotinamide adenine dinucleotide - reduced + Ubiquinone-8 -> Nicotinamide adenine dinucleotide + Ubiquinol-8  (cytosol)
   Genes: Psychrobacter_sp._S23_bc19__testmultiplegenomes.RAST.CDS.1236 or Psychrobacter_sp._S23_bc19__testmultiplegenomes.RAST.CDS.2761 or (Psychrobacter_sp._S23_bc19__testmultiplegenomes.RAST.CDS.2857 or Psychrobacter_sp._S23_bc19__testmultiplegenomes.RAST.CDS.2856) or (Psychrobacter_sp._S23_bc19__testmultiplegenomes.RAST.CDS.1561 or Psychrobacter_sp._S23_bc19__testmultiplegenomes.RAST.CDS.1562)
2. fumarate reductase complex ie FRD involved in anaerobic respiration repressed in aerobic respiration (R_rxn09272), EC 1.3.5.1, 1.3.99.1
   Succinate + Ubiquinone-8 -> Fumarate + Ubiquinol-8  (cytosol)
   Genes: (Psychrobacter_sp._S23_bc19__testmultiplegenomes.RAST.CDS.2730 and Psychrobacter_sp._S23_bc19__testmultiplegenomes.RAST.CDS.2731) or (Psychrobacter_sp._S23_bc19__testmultiplegenomes.RAST.CDS.2728 or Psychrobacter_sp._S23_bc19__testmultiplegenomes.RAST.CDS.2021 or Psychrobacter_sp._S23_bc19__testmultiplegenomes.RAST.CDS.2020) or Psychrobacter_sp._S23_bc19__testmultiplegenomes.RAST.CDS.2729

superpathway of phospholipid biosynthesis I (bacteria)
1. acyl CoA sn glycerol 3 phosphate 1 O acyltransferase (R_rxn10204), EC 2.3.1.15
   Glycerol 3-phosphate + Stearoyl-CoA (n-C18:0CoA) -> Coenzyme A + 1-octadecanoyl-sn-glycerol 3-phosphate  (cytosol)
   Genes: Psychrobacter_sp._S23_bc19__testmultiplegenomes.RAST.CDS.2667

thiamine diphosphate biosynthesis I (E. coli)
1. thiamin phosphate synthase (R_rxn23043), EC 2.5.1.3
   2 H+ + 2-Methyl-4-amino-5-hydroxymethylpyrimidine diphosphate + 2-[(2R,5Z)-2-Carboxy-4-methylthiazol-5(2H)-ylidene]ethyl phosphate -> Diphosphate + CO2 + Thiamin monophosphate  (cytosol)
   Genes: Psychrobacter_sp._S23_bc19__testmultiplegenomes.RAST.CDS.1863

lipoate biosynthesis and incorporation III (Bacillus)
1. octanoyl GcvH transferase (R_rxn23336), EC 2.3.1.181
   Octanoyl-ACP (n-C8:0ACP) + Gcv-H <-> H+ + ACP + N(6)-octanoyl-L-lysine residue  (cytosol)
   Genes: Psychrobacter_sp._S23_bc19__testmultiplegenomes.RAST.CDS.966

L-lysine degradation VII
1. RXN 8243c (R_rxn24718)
   Hydrogen peroxide + 6-Amino-2-oxohexanoate -> H2O + CO2 + 5-Aminopentanoate  (cytosol)
   Genes: unknown gene

cytidylyl molybdenum cofactor biosynthesis
1. molybdenum cofactor cytidylyltransferase (R_rxn26361), EC 2.7.7.76
   CTP + Mo-molybdopterin <-> Diphosphate + MCD  (cytosol)
   Genes: Psychrobacter_sp._S23_bc19__testmultiplegenomes.RAST.CDS.423

thiazole biosynthesis II (aerobic bacteria)
1. thiazole synthase (R_rxn27289), EC 2.8.1.10
   2 H2O + H+ + 2-[(2R,5Z)-2-Carboxy-4-methylthiazol-5(2H)-ylidene]ethyl phosphate + C-terminal Gly-Gly residue -> 1-deoxy-D-xylulose 5-phosphate + imogly + C-terminal Gly-NH-CH(2)-C(O)SH residue  (cytosol)
   Genes: Psychrobacter_sp._S23_bc19__testmultiplegenomes.RAST.CDS.2527

biotin biosynthesis II
1. L lysine 8 amino 7 oxononanoate aminotransferase (R_rxn40439), EC 2.6.1.105
   L-Lysine + 8-Amino-7-oxononanoate <-> 7,8-Diaminononanoate + L 2 Aminoadipate 6 semialdehyde  (cytosol)
   Genes: Psychrobacter_sp._S23_bc19__testmultiplegenomes.RAST.CDS.2393

pyoverdine I biosynthesis
1. R_rxn42682, EC 1.14.13.195
   O2 + Nicotinamide adenine dinucleotide phosphate - reduced + Ornithine <-> H2O + Nicotinamide adenine dinucleotide phosphate + (2S)-2-azaniumyl-5-(hydroxyamino)pentanoate  (cytosol)
   Genes: Psychrobacter_sp._S23_bc19__testmultiplegenomes.RAST.CDS.1638

arsenic detoxification (yeast)
1. arsenite proton antiport (R_rxn42976)
   H+ [extracellular space] + Arsenite [cytosol] <-> H+ [cytosol] + Arsenite [extracellular space]
   Genes: Psychrobacter_sp._S23_bc19__testmultiplegenomes.RAST.CDS.1479

methylerythritol phosphate pathway I
1. R_rxn43581, EC 1.17.7.3
   H2O + 1-hydroxy-2-methyl-2-(E)-butenyl 4-diphosphate + Oxidized-flavodoxins <-> 2 H+ + 2-C-methyl-D-erythritol 2,4-cyclodiphosphate + Reduced-flavodoxins  (cytosol)
   Genes: Psychrobacter_sp._S23_bc19__testmultiplegenomes.RAST.CDS.565

methanogenesis from H2 and CO2
1. R_rxn46184, EC 1.2.7.12
   H2O + 2 Oxidized ferredoxin + Formyl-methanofurans <-> H+ + CO2 + 2 Reduced ferredoxin + Methanofurans  (cytosol)
   Genes: Psychrobacter_sp._S23_bc19__testmultiplegenomes.RAST.CDS.2748